Pathway: Microbial metabolism in diverse environments - Blattabacterium Cpu (Cryptocercus punctulatus)
KEGG pathway bcp01120
Organism: Blattabacterium Cpu (Cryptocercus punctulatus) (Prokaryotes > Bacteria > Bacteroidota > Blattabacterium)
Genes are placed on KEGG's reference pathway by orthology. The organism may not use every step.
Class: Pathway map

Pentose phosphate pathway, non-oxidative phase, fructose-6P => ribose-5P (module M00007, complete in this genome)
1. D-Fructose 6-phosphate + D-Glyceraldehyde 3-phosphate <=> D-Erythrose 4-phosphate + D-Xylulose 5-phosphate (R01067, EC 2.2.1.1). Catalysed by transketolase: tktB (BLBCPU_380), tktA (BLBCPU_381).
2. D-Erythrose 4-phosphate + D-Fructose 6-phosphate <=> Sedoheptulose 7-phosphate + D-Glyceraldehyde 3-phosphate. Sedoheptulose 7-phosphate + D-Glyceraldehyde 3-phosphate <=> D-Erythrose 4-phosphate + D-Fructose 6-phosphate (R08575, EC 2.2.1.2). Catalysed by transaldolase: fsa (BLBCPU_204).
3. Sedoheptulose 7-phosphate + D-Glyceraldehyde 3-phosphate <=> D-Ribose 5-phosphate + D-Xylulose 5-phosphate (R01641, EC 2.2.1.1). Catalysed by transketolase: tktB, tktA.
4. D-Xylulose 5-phosphate <=> D-Ribulose 5-phosphate. D-Ribulose 5-phosphate <=> D-Xylulose 5-phosphate (R01529, EC 5.1.3.1). Catalysed by ribulose-phosphate 3-epimerase: rpe (BLBCPU_327).
5. D-Ribulose 5-phosphate <=> D-Ribose 5-phosphate. D-Ribose 5-phosphate <=> D-Ribulose 5-phosphate (R01056, EC 5.3.1.6). Catalysed by ribose 5-phosphate isomerase B: rpiB (BLBCPU_277).

Reductive pentose phosphate cycle (Calvin cycle) (module M00165, partly present)
1. CO2 + D-Ribulose 1,5-bisphosphate <=> 3-Phospho-D-glycerate. Reaction R00024. No gene is listed for this step.
2. 3-Phospho-D-glycerate <=> 3-Phospho-D-glyceroyl phosphate. ATP + 3-Phospho-D-glycerate <=> ADP + 3-Phospho-D-glyceroyl phosphate (R01512, EC 2.7.2.3). Catalysed by phosphoglycerate kinase: pgk (BLBCPU_276).
3. 3-Phospho-D-glyceroyl phosphate <=> D-Glyceraldehyde 3-phosphate. D-Glyceraldehyde 3-phosphate + Orthophosphate + NAD+ <=> 3-Phospho-D-glyceroyl phosphate + NADH + H+ (R01061, EC 1.2.1.12). Catalysed by glyceraldehyde 3-phosphate dehydrogenase (phosphorylating): gapA (BLBCPU_042).
4. D-Glyceraldehyde 3-phosphate <=> Glycerone phosphate (R01015, EC 5.3.1.1). Catalysed by triosephosphate isomerase (TIM): tpiA (BLBCPU_096).
5. D-Glyceraldehyde 3-phosphate + Glycerone phosphate <=> D-Fructose 1,6-bisphosphate. D-Fructose 1,6-bisphosphate <=> Glycerone phosphate + D-Glyceraldehyde 3-phosphate (R01068, EC 4.1.2.13). Catalysed by fructose-bisphosphate aldolase, class II: fba (BLBCPU_445).
6. D-Fructose 1,6-bisphosphate <=> D-Fructose 6-phosphate. D-Fructose 1,6-bisphosphate + H2O <=> D-Fructose 6-phosphate + Orthophosphate (R00762, EC 3.1.3.11). Catalysed by fructose-1,6-bisphosphatase I: fbp (BLBCPU_477).
7. D-Fructose 6-phosphate + D-Glyceraldehyde 3-phosphate <=> D-Erythrose 4-phosphate + D-Xylulose 5-phosphate. Reaction R01067 (tktB, tktA), as in step 1 of module M00007.
8. D-Erythrose 4-phosphate + Glycerone phosphate <=> Sedoheptulose 1,7-bisphosphate. Sedoheptulose 1,7-bisphosphate <=> Glycerone phosphate + D-Erythrose 4-phosphate (R01829, EC 4.1.2.13). Catalysed by fructose-bisphosphate aldolase, class II: fba.
9. From the product of step 7: D-Erythrose 4-phosphate + D-Fructose 6-phosphate <=> Sedoheptulose 7-phosphate + D-Glyceraldehyde 3-phosphate. Reaction R08575 (fsa), as in step 2 of module M00007.
10. From the product of step 8: Sedoheptulose 1,7-bisphosphate <=> Sedoheptulose 7-phosphate. Reaction R01845. No gene is listed for this step.
11. Sedoheptulose 7-phosphate + D-Glyceraldehyde 3-phosphate <=> D-Ribose 5-phosphate + D-Xylulose 5-phosphate. Reaction R01641 (tktB, tktA), as in step 3 of module M00007.
12. D-Ribose 5-phosphate <=> D-Ribulose 5-phosphate. Reaction R01056 (rpiB), as in step 5 of module M00007.
13. From the product of step 11: D-Xylulose 5-phosphate <=> D-Ribulose 5-phosphate. Reaction R01529 (rpe), as in step 4 of module M00007.
14. D-Ribulose 5-phosphate <=> D-Ribulose 1,5-bisphosphate. Reaction R01523. No gene is listed for this step.

Further reactions
  Acetyl-CoA <=> Malonyl-CoA. ATP + Acetyl-CoA + HCO3- <=> ADP + Orthophosphate + Malonyl-CoA (R00742, EC 6.4.1.2). Catalysed by acetyl-CoA carboxylase, biotin carboxylase subunit: accC (BLBCPU_485); acetyl-CoA carboxylase carboxyl transferase subunit alpha: accA (BLBCPU_144); acetyl-CoA carboxylase carboxyl transferase subunit beta: accD (BLBCPU_446); acetyl-CoA carboxylase biotin carboxyl carrier protein: accB (BLBCPU_484).
  Succinate <=> Fumarate. Quinone + Succinate <=> Hydroquinone + Fumarate (R02164, EC 1.3.5.1). Catalysed by succinate dehydrogenase flavoprotein subunit: sdhA (BLBCPU_142); succinate dehydrogenase iron-sulfur subunit: sdhB (BLBCPU_143); succinate dehydrogenase cytochrome b subunit: sdhC (BLBCPU_141).
  Fumarate <=> (S)-Malate. (S)-Malate <=> Fumarate + H2O (R01082, EC 4.2.1.2). Catalysed by fumarate hydratase, class II: fumC (BLBCPU_504).
  Oxaloacetate <=> (S)-Malate. (S)-Malate + NAD+ <=> Oxaloacetate + NADH + H+ (R00342, EC 1.1.1.37). Catalysed by malate dehydrogenase: mdh (BLBCPU_576).
  Succinate <=> Succinyl-CoA. ATP + Succinate + CoA <=> ADP + Orthophosphate + Succinyl-CoA (R00405, EC 6.2.1.5). Catalysed by succinyl-CoA synthetase alpha subunit: sucD (BLBCPU_039); succinyl-CoA synthetase beta subunit: sucC (BLBCPU_552).
  2-Oxoglutarate <=> Isocitrate. Isocitrate + NADP+ <=> 2-Oxoglutarate + CO2 + NADPH + H+ (R00267, EC 1.1.1.42). Catalysed by isocitrate dehydrogenase: icd (BLBCPU_263).
  Isocitrate <=> cis-Aconitate. Isocitrate <=> cis-Aconitate + H2O (R01900, EC 4.2.1.3). Catalysed by aconitate hydratase: acnA (BLBCPU_017).
  cis-Aconitate <=> Citrate. Citrate <=> cis-Aconitate + H2O (R01325, EC 4.2.1.3). Catalysed by aconitate hydratase: acnA.
  Oxaloacetate + Acetyl-CoA <=> Citrate. Citrate + CoA <=> Acetyl-CoA + H2O + Oxaloacetate (R00351, EC 2.3.3.1). Catalysed by citrate synthase: gltA (BLBCPU_508).
  Isocitrate <=> Oxalosuccinate. Isocitrate + NADP+ <=> Oxalosuccinate + NADPH + H+ (R01899, EC 1.1.1.42). Catalysed by isocitrate dehydrogenase: icd.
  Oxalosuccinate <=> 2-Oxoglutarate. Oxalosuccinate <=> 2-Oxoglutarate + CO2 (R00268, EC 1.1.1.42). Catalysed by isocitrate dehydrogenase: icd.
  2-Oxoglutarate <=> L-Glutamate. L-Glutamate + NADP+ + H2O <=> 2-Oxoglutarate + Ammonia + NADPH + H+ (R00248, EC 1.4.1.3). Catalysed by glutamate dehydrogenase (NAD(P)+): gdhA (BLBCPU_112).
  5-Oxopentanoate <=> Glutarate. 5-Oxopentanoate + NAD+ + H2O <=> Glutarate + NADH + H+ (R02401, EC 1.2.1.20). Catalysed by succinate-semialdehyde dehydrogenase / glutarate-semialdehyde dehydrogenase: sad (BLBCPU_107).
  2-Phospho-D-glycerate <=> Phosphoenolpyruvate. 2-Phospho-D-glycerate <=> Phosphoenolpyruvate + H2O (R00658, EC 4.2.1.11). Catalysed by enolase 1/2/3: eno (BLBCPU_255).
  10-Formyltetrahydrofolate <=> 5,10-Methenyltetrahydrofolate. 5,10-Methenyltetrahydrofolate + H2O <=> 10-Formyltetrahydrofolate + H+ (R01655, EC 3.5.4.9). Catalysed by methylenetetrahydrofolate dehydrogenase (NADP+) / methenyltetrahydrofolate cyclohydrolase: folD (BLBCPU_411).
  5,10-Methenyltetrahydrofolate <=> 5,10-Methylenetetrahydrofolate. 5,10-Methylenetetrahydrofolate + NADP+ <=> 5,10-Methenyltetrahydrofolate + NADPH (R01220, EC 1.5.1.5). Catalysed by methylenetetrahydrofolate dehydrogenase (NADP+) / methenyltetrahydrofolate cyclohydrolase: folD.
  (2R)-3-Sulfolactate <=> 3-Sulfopyruvate. (2R)-3-Sulfolactate + NAD+ <=> 3-Sulfopyruvate + NADH + H+ (R07136, EC 1.1.1.37). Catalysed by malate dehydrogenase: mdh.
  L-Aspartate <=> 4-Phospho-L-aspartate. ATP + L-Aspartate <=> ADP + 4-Phospho-L-aspartate (R00480, EC 2.7.2.4). Catalysed by bifunctional aspartokinase / homoserine dehydrogenase 1: lysC (BLBCPU_469).
  4-Phospho-L-aspartate <=> L-Aspartate 4-semialdehyde. L-Aspartate 4-semialdehyde + Orthophosphate + NADP+ <=> 4-Phospho-L-aspartate + NADPH + H+ (R02291, EC 1.2.1.11). Catalysed by aspartate-semialdehyde dehydrogenase: asd (BLBCPU_280).
  Oxaloacetate <=> Phosphoenolpyruvate. ATP + Oxaloacetate <=> ADP + Phosphoenolpyruvate + CO2 (R00341, EC 4.1.1.49). Catalysed by phosphoenolpyruvate carboxykinase (ATP): pckA (BLBCPU_069).
  (S)-Malate <=> Pyruvate + CO2. (S)-Malate + NADP+ <=> Pyruvate + CO2 + NADPH + H+ (R00216, EC 1.1.1.40). Catalysed by malate dehydrogenase (oxaloacetate-decarboxylating)(NADP+): maeB (BLBCPU_388).
  Sulfite <=> Hydrogen sulfide. Hydrogen sulfide + 3 NADP+ + 3 H2O <=> Sulfite + 3 NADPH + 3 H+ (R00858, EC 1.8.1.2). Catalysed by sulfite reductase (NADPH) flavoprotein alpha-component: cysJ (BLBCPU_264).
  (Z)-But-2-ene-1,2,3-tricarboxylate <=> (2S,3R)-3-Hydroxybutane-1,2,3-tricarboxylate. (2S,3R)-3-Hydroxybutane-1,2,3-tricarboxylate <=> (Z)-But-2-ene-1,2,3-tricarboxylate + H2O (R04425, EC 4.2.1.99). Catalysed by aconitate hydratase A / 2-methylisocitrate dehydratase: acnA.
  Pyruvate <=> Acetyl-CoA. Pyruvate + CoA + NAD+ <=> Acetyl-CoA + CO2 + NADH + H+ (R00209, EC 1.2.1.104). Catalysed by pyruvate dehydrogenase E1 component subunit alpha: pdhA (BLBCPU_091); pyruvate dehydrogenase E1 component subunit beta: pdhB (BLBCPU_414); dihydrolipoyl dehydrogenase: lpdA (BLBCPU_137), lpdA (BLBCPU_205); pyruvate dehydrogenase E2 component (dihydrolipoyllysine-residue acetyltransferase): aceF (BLBCPU_090).
  Succinate semialdehyde <=> Succinate. Succinate semialdehyde + NAD+ + H2O <=> Succinate + NADH + H+ (R00713, EC 1.2.1.16). Catalysed by succinate-semialdehyde dehydrogenase / glutarate-semialdehyde dehydrogenase: sad.
  Succinate semialdehyde <=> Succinate. Succinate semialdehyde + NADP+ + H2O <=> Succinate + NADPH + H+ (R00714, EC 1.2.1.16, 1.2.1.79). Catalysed by succinate-semialdehyde dehydrogenase / glutarate-semialdehyde dehydrogenase: sad.
  L-Glutamate <=> 2-Oxoglutarate. L-Glutamate + NAD+ + H2O <=> 2-Oxoglutarate + Ammonia + NADH + H+ (R00243, EC 1.4.1.3). Catalysed by glutamate dehydrogenase (NAD(P)+): gdhA.
  2-Oxoglutarate <=> Succinyl-CoA. 2-Oxoglutarate + CoA + NAD+ <=> Succinyl-CoA + CO2 + NADH + H+ (R08549, EC 1.2.1.105). Catalysed by 2-oxoglutarate dehydrogenase E1 component: sucA (BLBCPU_557); dihydrolipoyl dehydrogenase: lpdA; 2-oxoglutarate dehydrogenase E2 component (dihydrolipoamide succinyltransferase): BLBCPU_010, sucB (BLBCPU_556).
  L-Glutamate <=> L-Glutamyl-tRNA(Glu). tRNA(Glu) + L-Glutamate + ATP <=> L-Glutamyl-tRNA(Glu) + Diphosphate + AMP (R05578, EC 6.1.1.17). Catalysed by glutamyl-tRNA synthetase: gltX (BLBCPU_316).
  Hydroxymethylbilane <=> Uroporphyrinogen III. Hydroxymethylbilane <=> Uroporphyrinogen III + H2O (R03165, EC 4.2.1.75). Catalysed by uroporphyrinogen-III synthase: hemD (BLBCPU_272).
  3-Phospho-D-glycerate <=> 3-Phosphonooxypyruvate. 3-Phospho-D-glycerate + NAD+ <=> 3-Phosphonooxypyruvate + NADH + H+ (R01513, EC 1.1.1.95). Catalysed by D-3-phosphoglycerate dehydrogenase / 2-oxoglutarate reductase: serA (BLBCPU_265).
  D-Ribose 5-phosphate <=> 5-Phospho-alpha-D-ribose 1-diphosphate. ATP + D-Ribose 5-phosphate <=> AMP + 5-Phospho-alpha-D-ribose 1-diphosphate (R01049, EC 2.7.6.1). Catalysed by ribose-phosphate pyrophosphokinase: prsA (BLBCPU_467).
  2-Phospho-D-glycerate <=> 3-Phospho-D-glycerate (R01518, EC 5.4.2.12). Catalysed by 2,3-bisphosphoglycerate-independent phosphoglycerate mutase: gpmI (BLBCPU_222).
  L-Aspartate 4-semialdehyde <=> (2S,4S)-4-Hydroxy-2,3,4,5-tetrahydrodipicolinate. L-Aspartate 4-semialdehyde + Pyruvate <=> (2S,4S)-4-Hydroxy-2,3,4,5-tetrahydrodipicolinate + H2O (R10147, EC 4.3.3.7). Catalysed by 4-hydroxy-tetrahydrodipicolinate synthase: dapA (BLBCPU_200).
  Urea <=> HCO3- + Ammonia. Urea + 2 H2O <=> HCO3- + 2 Ammonia (R13420, EC 3.5.1.5). Catalysed by urease subunit alpha: ureC (BLBCPU_471); urease subunit gamma/beta: ureAB (BLBCPU_470).
  3'-Phosphoadenylyl sulfate <=> Adenylyl sulfate. 3'-Phosphoadenylyl sulfate + H2O <=> Adenylyl sulfate + Orthophosphate (R00508, EC 3.1.3.7). Catalysed by bifunctional oligoribonuclease and PAP phosphatase NrnA: BLBCPU_438.
  D-Fructose 1-phosphate <=> Glycerone phosphate. D-Fructose 1-phosphate <=> Glycerone phosphate + D-Glyceraldehyde (R02568, EC 4.1.2.13). Catalysed by fructose-bisphosphate aldolase, class II: fba.
  Pyridoxamine <=> Pyridoxal. Pyridoxamine + H2O + Oxygen <=> Pyridoxal + Ammonia + Hydrogen peroxide (R01710, EC 1.4.3.5). Catalysed by pyridoxamine 5'-phosphate oxidase: pdxH (BLBCPU_049).
  Pyridoxine <=> Pyridoxal. Pyridoxine + Oxygen <=> Pyridoxal + Hydrogen peroxide (R01711, EC 1.4.3.5). Catalysed by pyridoxamine 5'-phosphate oxidase: pdxH.
  L-Homoserine <=> L-Aspartate 4-semialdehyde. L-Homoserine + NAD+ <=> L-Aspartate 4-semialdehyde + NADH + H+ (R01773, EC 1.1.1.3). Catalysed by bifunctional aspartokinase / homoserine dehydrogenase 1: lysC.
  L-Homoserine <=> L-Aspartate 4-semialdehyde. L-Homoserine + NADP+ <=> L-Aspartate 4-semialdehyde + NADPH + H+ (R01775, EC 1.1.1.3). Catalysed by bifunctional aspartokinase / homoserine dehydrogenase 1: lysC.
  LL-2,6-Diaminoheptanedioate <=> meso-2,6-Diaminoheptanedioate (R02735, EC 5.1.1.7). Catalysed by diaminopimelate epimerase: dapF (BLBCPU_374).
  D-Allose 6-phosphate <=> D-Allulose 6-phosphate (R09030, EC 5.3.1.6). Catalysed by ribose 5-phosphate isomerase B: rpiB.
  O-Phospho-L-serine <=> 3-Phosphonooxypyruvate. O-Phospho-L-serine + 2-Oxoglutarate <=> 3-Phosphonooxypyruvate + L-Glutamate (R04173, EC 2.6.1.52). Catalysed by phosphoserine aminotransferase: serC (BLBCPU_398).
  2,3,4,5-Tetrahydrodipicolinate <=> (2S,4S)-4-Hydroxy-2,3,4,5-tetrahydrodipicolinate. 2,3,4,5-Tetrahydrodipicolinate + NAD+ + H2O <=> (2S,4S)-4-Hydroxy-2,3,4,5-tetrahydrodipicolinate + NADH + H+ (R04198, EC 1.17.1.8). Catalysed by 4-hydroxy-tetrahydrodipicolinate reductase: dapB (BLBCPU_520).
  2,3,4,5-Tetrahydrodipicolinate <=> (2S,4S)-4-Hydroxy-2,3,4,5-tetrahydrodipicolinate. 2,3,4,5-Tetrahydrodipicolinate + NADP+ + H2O <=> (2S,4S)-4-Hydroxy-2,3,4,5-tetrahydrodipicolinate + NADPH + H+ (R04199, EC 1.17.1.8). Catalysed by 4-hydroxy-tetrahydrodipicolinate reductase: dapB.
  2,3,4,5-Tetrahydrodipicolinate <=> N-Succinyl-2-L-amino-6-oxoheptanedioate. Succinyl-CoA + 2,3,4,5-Tetrahydrodipicolinate + H2O <=> CoA + N-Succinyl-2-L-amino-6-oxoheptanedioate (R04365, EC 2.3.1.117). Catalysed by 2,3,4,5-tetrahydropyridine-2,6-dicarboxylate N-succinyltransferase: dapD (BLBCPU_435).
  N-Succinyl-LL-2,6-diaminoheptanedioate <=> N-Succinyl-2-L-amino-6-oxoheptanedioate. N-Succinyl-LL-2,6-diaminoheptanedioate + 2-Oxoglutarate <=> N-Succinyl-2-L-amino-6-oxoheptanedioate + L-Glutamate (R04475, EC 2.6.1.17). Catalysed by acetylornithine/N-succinyldiaminopimelate aminotransferase: argD (BLBCPU_296), argD_dapC (BLBCPU_582).

Modules complete in this genome
  Pentose phosphate pathway, non-oxidative phase, fructose-6P => ribose-5P (M00007)

Related pathways
  Glycolysis / Gluconeogenesis; Citrate cycle (TCA cycle); Pentose phosphate pathway; Fructose and mannose metabolism; Purine metabolism; Glycine, serine and threonine metabolism; Lysine biosynthesis; Lysine degradation; Tyrosine metabolism; Phenylalanine metabolism; Pyruvate metabolism; Glyoxylate and dicarboxylate metabolism; Methane metabolism; Carbon fixation by Calvin cycle; Other carbon fixation pathways; Vitamin B6 metabolism; Nicotinate and nicotinamide metabolism; Sulfur metabolism
